Fatty acid activation (endoplasmic reticular) in Homo sapiens
Subsystem of Generic genome-scale metabolic model of Homo sapiens (QuantitativeBiology/ai-hackathon-humangem), a genome-scale metabolic model of Homo sapiens. It holds 55 reactions and 10 genes.

- ATP + CoA + lauric acid → AMP + lauroyl-CoA + PPi in the endoplasmic reticulum. long-chain-fatty-acid-CoA ligase (lauric acid) (EC 6.2.1.3), encoded by ACSL4 or ACSBG1 or ACSL3 or ACSBG2 or SLC27A2 or ACSL1 or ACSL6 or ACSL5. Rhea 33623; MetaNetX MNXR191000.
- ATP + CoA + tridecylic acid → AMP + PPi + tridecanoyl-CoA in the endoplasmic reticulum. long-chain-fatty-acid-CoA ligase (tridecylic acid) (EC 6.2.1.3), encoded by ACSL4 or ACSBG1 or ACSL3 or ACSBG2 or SLC27A2 or ACSL1 or ACSL6 or ACSL5. MetaNetX MNXR158254.
- ATP + CoA + myristic acid → AMP + myristoyl-CoA + PPi in the endoplasmic reticulum. long-chain-fatty-acid-CoA ligase (myristic acid) (EC 6.2.1.3), encoded by ACSL4 or ACSBG1 or ACSL3 or ACSBG2 or SLC27A2 or ACSL1 or ACSL6 or ACSL5. Rhea 33619; MetaNetX MNXR191004.
- ATP + CoA + physeteric acid → 5-tetradecenoyl-CoA + AMP + PPi in the endoplasmic reticulum. long-chain-fatty-acid-CoA ligase (physeteric acid) (EC 6.2.1.3), encoded by ACSL4 or ACSBG1 or ACSL3 or ACSBG2 or SLC27A2 or ACSL1 or ACSL6 or ACSL5. MetaNetX MNXR158262.
- (9E)-tetradecenoic acid + ATP + CoA → (9E)-tetradecenoyl-CoA + AMP + PPi in the endoplasmic reticulum. long-chain-fatty-acid-CoA ligase ((9E)-tetradecenoic acid) (EC 6.2.1.3), encoded by ACSL4 or ACSBG1 or ACSL3 or ACSBG2 or SLC27A2 or ACSL1 or ACSL6 or ACSL5.
- (7Z)-tetradecenoic acid + ATP + CoA → (7Z)-tetradecenoyl-CoA + AMP + PPi in the endoplasmic reticulum. long-chain-fatty-acid-CoA ligase ((7Z)-tetradecenoic acid) (EC 6.2.1.3), encoded by ACSL4 or ACSBG1 or ACSL3 or ACSBG2 or SLC27A2 or ACSL1 or ACSL6 or ACSL5.
- ATP + CoA + pentadecylic acid → AMP + pentadecanoyl-CoA + PPi in the endoplasmic reticulum. long-chain-fatty-acid-CoA ligase (pentadecylic acid) (EC 6.2.1.3), encoded by ACSL4 or ACSBG1 or ACSL3 or ACSBG2 or SLC27A2 or ACSL1 or ACSL6 or ACSL5.
- ATP + CoA + palmitate → AMP + palmitoyl-CoA + PPi in the endoplasmic reticulum. Palmitate:CoA ligase (AMP-forming) (EC 6.2.1.3), encoded by ACSL4 or ACSBG1 or ACSL3 or ACSBG2 or SLC27A2 or ACSL1 or ACSL6 or ACSL5. PMID 8584017, 10548543, 17379924, 17681178, 10548543. Rhea 30751; KEGG R01280; MetaNetX MNXR191008.
- 7-palmitoleic acid + ATP + CoA → 7-hexadecenoyl-CoA + AMP + PPi in the endoplasmic reticulum. long-chain-fatty-acid-CoA ligase (7-palmitoleic acid) (EC 6.2.1.3), encoded by ACSL4 or ACSBG1 or ACSL3 or ACSBG2 or SLC27A2 or ACSL1 or ACSL6 or ACSL5.
- ATP + CoA + palmitolate → AMP + palmitoleoyl-CoA + PPi in the endoplasmic reticulum. long-chain-fatty-acid-CoA ligase (palmitolate) (EC 6.2.1.3), encoded by ACSL4 or ACSBG1 or ACSL3 or ACSBG2 or SLC27A2 or ACSL1 or ACSL6 or ACSL5. PMID 8584017, 9784915, 10479480. Rhea 33647; MetaNetX MNXR191014.
- ATP + CoA + margaric acid → AMP + heptadecanoyl-CoA + PPi in the endoplasmic reticulum. long-chain-fatty-acid-CoA ligase (margaric acid) (EC 6.2.1.3), encoded by ACSL4 or ACSBG1 or ACSL3 or ACSBG2 or SLC27A2 or ACSL1 or ACSL6 or ACSL5. Rhea 44084; MetaNetX MNXR191016.
- (10Z)-heptadecenoic acid + ATP + CoA → (10Z)-heptadecenoyl-CoA + AMP + PPi in the endoplasmic reticulum. long-chain-fatty-acid-CoA ligase ((10Z)-heptadecenoic acid) (EC 6.2.1.3), encoded by ACSL4 or ACSBG1 or ACSL3 or ACSBG2 or SLC27A2 or ACSL1 or ACSL6 or ACSL5.
- 9-heptadecylenic acid + ATP + CoA → 9-heptadecenoyl-CoA + AMP + PPi in the endoplasmic reticulum. long-chain-fatty-acid-CoA ligase (9-heptadecylenic acid) (EC 6.2.1.3), encoded by ACSL4 or ACSBG1 or ACSL3 or ACSBG2 or SLC27A2 or ACSL1 or ACSL6 or ACSL5.
- ATP + CoA + stearate → AMP + PPi + stearoyl-CoA in the endoplasmic reticulum. long-chain-fatty-acid-CoA ligase (stearate) (EC 6.2.1.3), encoded by ACSL4 or ACSBG1 or ACOT2 or ACSL3 or ACSBG2 or SLC27A2 or ACSL1 or ACSL6 or ACOT4 or ACSL5. PMID 8584017. Rhea 33615; MetaNetX MNXR137208.
- ATP + CoA + oleate → AMP + oleoyl-CoA + PPi in the endoplasmic reticulum. long-chain-fatty-acid-CoA ligase (oleate) (EC 6.2.1.3), encoded by ACSL4 or ACSBG1 or ACSL3 or ACSBG2 or SLC27A2 or ACSL1 or ACSL6 or ACSL5. PMID 8584017. Rhea 33607; MetaNetX MNXR151340.
- ATP + CoA + elaidate → (9E)-octadecenoyl-CoA + AMP + PPi in the endoplasmic reticulum. long-chain-fatty-acid-CoA ligase (elaidate) (EC 6.2.1.3), encoded by ACSL4 or ACSBG1 or ACSL3 or ACSBG2 or SLC27A2 or ACSL1 or ACSL6 or ACSL5.
- (13Z)-octadecenoic acid + ATP + CoA → (13Z)-octadecenoyl-CoA + AMP + PPi in the endoplasmic reticulum. long-chain-fatty-acid-CoA ligase ((13Z)-octadecenoic acid) (EC 6.2.1.3), encoded by ACSL4 or ACSBG1 or ACSL3 or ACSBG2 or SLC27A2 or ACSL1 or ACSL6 or ACSL5.
- ATP + cis-vaccenic acid + CoA → AMP + cis-vaccenoyl-CoA + PPi in the endoplasmic reticulum. long-chain-fatty-acid-CoA ligase (cis-vaccenic acid) (EC 6.2.1.3), encoded by ACSL4 or ACSBG1 or ACSL3 or ACSBG2 or SLC27A2 or ACSL1 or ACSL6 or ACSL5.
- (6Z,9Z)-octadecadienoic acid + ATP + CoA → (6Z,9Z)-octadecadienoyl-CoA + AMP + PPi in the endoplasmic reticulum. long-chain-fatty-acid-CoA ligase ((6Z,9Z)-octadecadienoic acid) (EC 6.2.1.3), encoded by ACSL4 or ACSBG1 or ACSL3 or ACSBG2 or SLC27A2 or ACSL1 or ACSL6 or ACSL5.
- ATP + CoA + nonadecylic acid → AMP + nonadecanoyl-CoA + PPi in the endoplasmic reticulum. long-chain-fatty-acid-CoA ligase (nonadecylic acid) (EC 6.2.1.3), encoded by ACSL4 or ACSBG1 or ACSL3 or ACSBG2 or SLC27A2 or ACSL1 or ACSL6 or ACSL5. Rhea 44092; MetaNetX MNXR190368.
- ATP + CoA + eicosanoate → AMP + eicosanoyl-CoA + PPi in the endoplasmic reticulum. long-chain-fatty-acid-CoA ligase (eicosanoate) (EC 6.2.1.3), encoded by ACSL4 or ACSBG1 or ACSL3 or ACSBG2 or SLC27A2 or ACSL1 or ACSL6 or ACSL5. Rhea 46211, 46208; MetaNetX MNXR190233.
- ATP + cis-gondoic acid + CoA → (11Z)-eicosenoyl-CoA + AMP + PPi in the endoplasmic reticulum. long-chain-fatty-acid-CoA ligase (cis-gondoic acid) (EC 6.2.1.3), encoded by ACSL4 or ACSBG1 or ACSL3 or ACSBG2 or SLC27A2 or ACSL1 or ACSL6 or ACSL5. MetaNetX MNXR158296.
- (13Z)-eicosenoic acid + ATP + CoA → (13Z)-eicosenoyl-CoA + AMP + PPi in the endoplasmic reticulum. long-chain-fatty-acid-CoA ligase ((13Z)-eicosenoic acid) (EC 6.2.1.3), encoded by ACSL4 or ACSBG1 or ACSL3 or ACSBG2 or SLC27A2 or ACSL1 or ACSL6 or ACSL5. MetaNetX MNXR158293.
- 9-eicosenoic acid + ATP + CoA → 9-eicosenoyl-CoA + AMP + PPi in the endoplasmic reticulum. long-chain-fatty-acid-CoA ligase (9-eicosenoic acid) (EC 6.2.1.3), encoded by ACSL4 or ACSBG1 or ACSL3 or ACSBG2 or SLC27A2 or ACSL1 or ACSL6 or ACSL5.
- 8,11-eicosadienoic acid + ATP + CoA → (8Z,11Z)-eicosadienoyl-CoA + AMP + PPi in the endoplasmic reticulum. long-chain-fatty-acid-CoA ligase (8,11-eicosadienoic acid) (EC 6.2.1.3), encoded by ACSL4 or ACSBG1 or ACSL3 or ACSBG2 or SLC27A2 or ACSL1 or ACSL6 or ACSL5.
- ATP + CoA + mead acid → (5Z,8Z,11Z)-eicosatrienoyl-CoA + AMP + PPi in the endoplasmic reticulum. long-chain-fatty-acid-CoA ligase (mead acid) (EC 6.2.1.3), encoded by ACSL4 or ACSBG1 or ACSL3 or ACSBG2 or SLC27A2 or ACSL1 or ACSL6 or ACSL5.
- ATP + CoA + heneicosanoic acid → AMP + heneicosanoyl-CoA + PPi in the endoplasmic reticulum. long-chain-fatty-acid-CoA ligase (heneicosanoic acid) (EC 6.2.1.3), encoded by ACSL4 or ACSBG1 or ACSL3 or ACSBG2 or SLC27A2 or ACSL1 or ACSL6 or ACSL5. MetaNetX MNXR158306.
- ATP + behenic acid + CoA → AMP + docosanoyl-CoA + PPi in the endoplasmic reticulum. long-chain-fatty-acid-CoA ligase (behenic acid) (EC 6.2.1.3), encoded by ACSL4 or ACSBG1 or ACSL3 or ACSBG2 or SLC27A2 or ACSL1 or ACSL6 or ACSL5. Rhea 33635; MetaNetX MNXR166897.
- ATP + cis-erucic acid + CoA → (13Z)-docosenoyl-CoA + AMP + PPi in the endoplasmic reticulum. long-chain-fatty-acid-CoA ligase (cis-erucic acid) (EC 6.2.1.3), encoded by ACSL4 or ACSBG1 or ACSL3 or ACSBG2 or SLC27A2 or ACSL1 or ACSL6 or ACSL5. MetaNetX MNXR155971.
- ATP + cis-cetoleic acid + CoA → (11Z)-docosenoyl-CoA + AMP + PPi in the endoplasmic reticulum. long-chain-fatty-acid-CoA ligase (cis-cetoleic acid) (EC 6.2.1.3), encoded by ACSL4 or ACSBG1 or ACSL3 or ACSBG2 or SLC27A2 or ACSL1 or ACSL6 or ACSL5. MetaNetX MNXR158312.
- ATP + CoA + tricosanoic acid → AMP + PPi + tricosanoyl-CoA in the endoplasmic reticulum. long-chain-fatty-acid-CoA ligase (tricosanoic acid) (EC 6.2.1.3), encoded by ACSL4 or ACSBG1 or ACSL3 or ACSBG2 or SLC27A2 or ACSL1 or ACSL6 or ACSL5. MetaNetX MNXR158315.
- ATP + CoA + lignocerate → AMP + PPi + tetracosanoyl-CoA in the endoplasmic reticulum. long-chain-fatty-acid-CoA ligase (lignocerate) (EC 6.2.1.3), encoded by ACSL4 or ACSBG1 or ACSL3 or ACSBG2 or SLC27A2 or ACSL1 or ACSL6 or ACSL5. Rhea 33639; MetaNetX MNXR191031.
- ATP + CoA + nervonic acid → (15Z)-tetracosenoyl-CoA + AMP + PPi in the endoplasmic reticulum. long-chain-fatty-acid-CoA ligase (nervonic acid) (EC 6.2.1.3), encoded by ACSL4 or ACSBG1 or ACSL3 or ACSBG2 or SLC27A2 or ACSL1 or ACSL6 or ACSL5. MetaNetX MNXR191033.
- ATP + cerotic acid + CoA → AMP + hexacosanoyl-CoA + PPi in the endoplasmic reticulum. long-chain-fatty-acid-CoA ligase (cerotic acid) (EC 6.2.1.3), encoded by ACSL4 or ACSBG1 or ACSL3 or ACSBG2 or SLC27A2 or ACSL1 or ACSL6 or ACSL5. Rhea 43748; MetaNetX MNXR191035.
- ATP + CoA + ximenic acid → AMP + hexacosenoyl-CoA + PPi in the endoplasmic reticulum. long-chain-fatty-acid-CoA ligase (ximenic acid) (EC 6.2.1.3), encoded by ACSL4 or ACSBG1 or ACSL3 or ACSBG2 or SLC27A2 or ACSL1 or ACSL6 or ACSL5. MetaNetX MNXR158319.
- ATP + CoA + linolenate → AMP + linolenoyl-CoA + PPi in the endoplasmic reticulum. long-chain-fatty-acid-CoA ligase (linolenate) (EC 6.2.1.3), encoded by ACSL4 or ACSBG1 or ACSL3 or ACSBG2 or SLC27A2 or ACSL1 or ACSL6 or ACSL5. Rhea 44936; MetaNetX MNXR175545.
- ATP + CoA + stearidonic acid → (6Z,9Z,12Z,15Z)-octadecatetraenoyl-CoA + AMP + PPi in the endoplasmic reticulum. long-chain-fatty-acid-CoA ligase (stearidonic acid) (EC 6.2.1.3), encoded by ACSL4 or ACSBG1 or ACSL3 or ACSBG2 or SLC27A2 or ACSL1 or ACSL6 or ACSL5. MetaNetX MNXR99179.
- ATP + CoA + omega-3-arachidonic acid → (8Z,11Z,14Z,17Z)-eicosatetraenoyl-CoA + AMP + PPi in the endoplasmic reticulum. long-chain-fatty-acid-CoA ligase (omega-3-arachidonic acid) (EC 6.2.1.3), encoded by ACSL4 or ACSBG1 or ACSL3 or ACSBG2 or SLC27A2 or ACSL1 or ACSL6 or ACSL5. MetaNetX MNXR99184.
- ATP + CoA + EPA → (5Z,8Z,11Z,14Z,17Z)-eicosapentaenoyl-CoA + AMP + PPi in the endoplasmic reticulum. long-chain-fatty-acid-CoA ligase (EPA) (EC 6.2.1.3), encoded by ACSL4 or ACSBG1 or ACSL3 or ACSBG2 or SLC27A2 or ACSL1 or ACSL6 or ACSL5. PMID 10479480, 9784915, 10479480, 9784915. Rhea 67848; MetaNetX MNXR191535.
- ATP + CoA + DPA → (7Z,10Z,13Z,16Z,19Z)-docosapentaenoyl-CoA + AMP + PPi in the endoplasmic reticulum. long-chain-fatty-acid-CoA ligase (DPA) (EC 6.2.1.3), encoded by ACSL4 or ACSBG1 or ACSL3 or ACSBG2 or SLC27A2 or ACSL1 or ACSL6 or ACSL5. MetaNetX MNXR99189.
- (9Z,12Z,15Z,18Z,21Z)-TPA + ATP + CoA → (9Z,12Z,15Z,18Z,21Z)-tetracosapentaenoyl-CoA + AMP + PPi in the endoplasmic reticulum. long-chain-fatty-acid-CoA ligase ((9Z,12Z,15Z,18Z,21Z)-TPA) (EC 6.2.1.3), encoded by ACSL4 or ACSBG1 or ACSL3 or ACSBG2 or SLC27A2 or ACSL1 or ACSL6 or ACSL5. MetaNetX MNXR99196.
- (6Z,9Z,12Z,15Z,18Z,21Z)-THA + ATP + CoA → (6Z,9Z,12Z,15Z,18Z,21Z)-tetracosahexaenoyl-CoA + AMP + PPi in the endoplasmic reticulum. long-chain-fatty-acid-CoA ligase ((6Z,9Z,12Z,15Z,18Z,21Z)-THA) (EC 6.2.1.3), encoded by ACSL4 or ACSBG1 or ACSL3 or ACSBG2 or SLC27A2 or ACSL1 or ACSL6 or ACSL5. PMID 9784915, 9784915.
- ATP + CoA + DHA → (4Z,7Z,10Z,13Z,16Z,19Z)-docosahexaenoyl-CoA + AMP + PPi in the endoplasmic reticulum. long-chain-fatty-acid-CoA ligase (DHA) (EC 6.2.1.3), encoded by ACSL4 or ACSBG1 or ACSL3 or ACSBG2 or SLC27A2 or ACSL1 or ACSL6 or ACSL5. Rhea 44932; MetaNetX MNXR168587.
- (11Z,14Z,17Z)-eicosatrienoic acid + ATP + CoA → (11Z,14Z,17Z)-eicosatrienoyl-CoA + AMP + PPi in the endoplasmic reticulum. long-chain-fatty-acid-CoA ligase ((11Z,14Z,17Z)-eicosatrienoic acid) (EC 6.2.1.3), encoded by ACSL4 or ACSBG1 or ACSL3 or ACSBG2 or SLC27A2 or ACSL1 or ACSL6 or ACSL5. MetaNetX MNXR158332.
- 13,16,19-docosatrienoic acid + ATP + CoA → 13,16,19-docosatrienoyl-CoA + AMP + PPi in the endoplasmic reticulum. long-chain-fatty-acid-CoA ligase (13,16,19-docosatrienoic acid) (EC 6.2.1.3), encoded by ACSL4 or ACSBG1 or ACSL3 or ACSBG2 or SLC27A2 or ACSL1 or ACSL6 or ACSL5. MetaNetX MNXR158334.
- ATP + CoA + linoleate → AMP + linoleoyl-CoA + PPi in the endoplasmic reticulum. long-chain-fatty-acid-CoA ligase (linoleate) (EC 6.2.1.3), encoded by ACSL4 or ACSBG1 or ACSL3 or ACSBG2 or SLC27A2 or ACSL1 or ACSL6 or ACSL5. PMID 8584017. Rhea 33651; MetaNetX MNXR153482.
- ATP + CoA + gamma-linolenate → AMP + gamma-linolenoyl-CoA + PPi in the endoplasmic reticulum. long-chain-fatty-acid-CoA ligase (gamma-linolenate) (EC 6.2.1.3), encoded by ACSL4 or ACSBG1 or ACSL3 or ACSBG2 or SLC27A2 or ACSL1 or ACSL6 or ACSL5. PMID 8584017. MetaNetX MNXR191020.
- ATP + CoA + dihomo-gamma-linolenate → AMP + dihomo-gamma-linolenoyl-CoA + PPi in the endoplasmic reticulum. long-chain-fatty-acid-CoA ligase (dihomo-gamma-linolenate) (EC 6.2.1.3), encoded by ACSL4 or ACSBG1 or ACSL3 or ACSBG2 or SLC27A2 or ACSL1 or ACSL6 or ACSL5. MetaNetX MNXR99182.
- arachidonate + ATP + CoA → AMP + arachidonoyl-CoA + PPi in the endoplasmic reticulum. Arachidonate:CoA ligase (AMP-forming) (EC 6.2.1.3), encoded by ACSL4 or ACSBG1 or ACSL3 or ACSBG2 or SLC27A2 or ACSL1 or ACSL6 or ACSL5. PMID 8584017, 12525535, 11889465. Rhea 19713; KEGG R01598; MetaNetX MNXR191026.
- adrenic acid + ATP + CoA → (7Z,10Z,13Z,16Z)-docosatetraenoyl-CoA + AMP + PPi in the endoplasmic reticulum. long-chain-fatty-acid-CoA ligase (adrenic acid) (EC 6.2.1.3), encoded by ACSL4 or ACSBG1 or ACSL3 or ACSBG2 or SLC27A2 or ACSL1 or ACSL6 or ACSL5. MetaNetX MNXR99187.
- (9Z,12Z,15Z,18Z)-TTA + ATP + CoA → (9Z,12Z,15Z,18Z)-tetracosatetraenoyl-CoA + AMP + PPi in the endoplasmic reticulum. long-chain-fatty-acid-CoA ligase ((9Z,12Z,15Z,18Z)-TTA) (EC 6.2.1.3), encoded by ACSL4 or ACSBG1 or ACSL3 or ACSBG2 or SLC27A2 or ACSL1 or ACSL6 or ACSL5. MetaNetX MNXR204725.
- (6Z,9Z,12Z,15Z,18Z)-TPA + ATP + CoA → (6Z,9Z,12Z,15Z,18Z)-tetracosapentaenoyl-CoA + AMP + PPi in the endoplasmic reticulum. long-chain-fatty-acid-CoA ligase ((6Z,9Z,12Z,15Z,18Z)-TPA) (EC 6.2.1.3), encoded by ACSL4 or ACSBG1 or ACSL3 or ACSBG2 or SLC27A2 or ACSL1 or ACSL6 or ACSL5. PMID 10479480, 9784915, 10479480, 9784915. MetaNetX MNXR99195.
- (4Z,7Z,10Z,13Z,16Z)-DPA + ATP + CoA → (4Z,7Z,10Z,13Z,16Z)-docosapentaenoyl-CoA + AMP + PPi in the endoplasmic reticulum. long-chain-fatty-acid-CoA ligase ((4Z,7Z,10Z,13Z,16Z)-DPA) (EC 6.2.1.3), encoded by ACSL4 or ACSBG1 or ACSL3 or ACSBG2 or SLC27A2 or ACSL1 or ACSL6 or ACSL5. MetaNetX MNXR99188.
- (11Z,14Z)-eicosadienoic acid + ATP + CoA → (11Z,14Z)-eicosadienoyl-CoA + AMP + PPi in the endoplasmic reticulum. long-chain-fatty-acid-CoA ligase ((11Z,14Z)-eicosadienoic acid) (EC 6.2.1.3), encoded by ACSL4 or ACSBG1 or ACSL3 or ACSBG2 or SLC27A2 or ACSL1 or ACSL6 or ACSL5. MetaNetX MNXR158350.
- (13Z,16Z)-docosadienoic acid + ATP + CoA → (13Z,16Z)-docosadienoyl-CoA + AMP + PPi in the endoplasmic reticulum. long-chain-fatty-acid-CoA ligase ((13Z,16Z)-docosadienoic acid) (EC 6.2.1.3), encoded by ACSL4 or ACSBG1 or ACSL3 or ACSBG2 or SLC27A2 or ACSL1 or ACSL6 or ACSL5. MetaNetX MNXR158351.